blankName (saracardoso/Metabolic_Models): Tyrosine metabolism
Organism: Homo sapiens
53 reactions and 40 genes.

1. MAR04681, EC 4.1.1.28
   H+ + phenylalanine -> CO2 + phenethylamine  (cytosol)
   Genes: DDC Closed in the default model.

2. MAR04682, EC 1.4.3.4, 1.4.3.21
   H2O + O2 + phenethylamine -> H+ + H2O2 + NH3 + phenylacetaldehyde  (cytosol)
   Genes: AOC1 or MAOB or AOC3 or AOC2 or MAOA Closed in the default model.

3. MAR04683, EC 1.2.1.5, 1.2.1.39
   H2O + NAD+ + phenylacetaldehyde -> 2 H+ + NADH + phenylacetate  (cytosol)
   Genes: ALDH3B1 or ALDH3A1 or ALDH3B2 or ALDH1A3
   Evidence: PMID 15230339 Closed in the default model.

4. MAR04686, EC 1.2.1.5
   2 H+ + NADPH + phenylacetate -> H2O + NADP+ + phenylacetaldehyde  (cytosol)
   Genes: ALDH3B1 or ALDH3A1 or ALDH3B2 or ALDH1A3
   Evidence: PMID 17379813, 18621017 Closed in the default model.

5. Formation of Tyraminium (MAR11224)
   H+ + NADPH + O2 + phenethylamine -> H2O + NADP+ + tyramine  (cytosol)
   Evidence: PMID 23683503 Closed in the default model.

6. MAR08535, EC 2.8.2.1
   PAPS + tyramine -> H+ + PAP + tyramine-O-sulfate  (cytosol)
   Genes: SULT1A1 or SULT1A2 or SULT1A4 or SULT1A3 Closed in the default model.

7. Formation of Dopamine (MAR11225)
   H+ + NADPH + O2 + tyramine -> dopamine + H2O + NADP+  (cytosol)
   Evidence: PMID 23683503 Closed in the default model.

8. MAR07689, EC 2.8.2.1
   dopamine + PAPS -> dopamine-3-O-sulfate + H+ + PAP  (cytosol)
   Genes: SULT1A1 or SULT1A2 or SULT1A4 or SULT1A3

9. Dopamine 4-O-Sulfotransferase (MAR12001), EC 2.8.2.1
   dopamine + PAPS -> H+ + PAP + Dopamine 4-O-Sulphate  (cytosol)
   Genes: SULT1A1 or SULT1A3
   Evidence: PMID 23683503

10. Dopamine 4-O-Glucuronidation (MAR12002), EC 2.4.1.17
   dopamine + UDP-glucuronate -> H+ + UDP + Dopamine-4-O-Glucuronide  (cytosol)
   Genes: (CHPF and CHSY1) or CSGALNACT1 or CSGALNACT2 or CHSY3
   Evidence: PMID 19116261 Closed in the default model.

11. Dopamine 3-O-Glucuronidation (MAR12003), EC 2.4.1.17
   dopamine + UDP-glucuronate -> H+ + UDP + Dopamine-3-O-Glucuronide  (cytosol)
   Genes: (CHPF and CHSY1) or CSGALNACT1 or CSGALNACT2 or CHSY3
   Evidence: PMID 23683503 Closed in the default model.

12. Tyrosinase: Dopamine Oxidation (MAR12004), EC 1.14.18.1
   2 dopamine + O2 -> 2 dopamine-O-quinone + 2 H2O  (cytosol)
   Genes: TYR
   Evidence: PMID 10563835 Closed in the default model.

13. Dopamine-O-Quinone Cysteine Addition (MAR12018)
   cysteine + dopamine-O-quinone -> 5-S-Cysteinyldopamine  (cytosol)
   Evidence: PMID 9952424 Closed in the default model.

14. MAR04702, EC 4.1.1.-
   homogentisate + NADPH + O2 -> CO2 + gentisate aldehyde + H2O + NADP+  (cytosol)

15. MAR04703, EC 1.2.1.29
   gentisate aldehyde + H2O + NAD+ -> 2,5-dihydroxybenzoate + 2 H+ + NADH  (cytosol)
   Genes: AOX1
   Evidence: PMID 11569919, 16143537 Closed in the default model.

16. MAR04704, EC 1.2.3.1
   gentisate aldehyde + H2O + O2 -> 2,5-dihydroxybenzoate + H+ + H2O2  (cytosol)
   Genes: AOX1
   Evidence: PMID 11569919, 16143537

17. MAR07701, EC 1.11.1.-, 1.6.3.1
   H+ + NADPH + O2 -> H2O2 + NADP+  (cytosol)
   Genes: DUOX1 or DUOX2 Closed in the default model.

18. MAR08094
   noradrenaline + PAPS -> H+ + norepinephrine sulfate + PAP  (cytosol)
   Genes: SULT1A3

19. MAR08529, EC 1.4.3.6, 1.4.3.21, 1.4.3.22
   H2O + methylamine + O2 -> formaldehyde + H+ + H2O2 + NH3  (cytosol)
   Genes: AOC1 or AOC3 or AOC2 Closed in the default model.

20. MAR03935, EC 4.4.1.22
   formaldehyde + GSH <-> hydroxymethylglutathione  (cytosol)
   Genes: HMGCL

21. MAR08530, EC 1.1.1.1
   formaldehyde + GSH + NAD+ <-> formylglutathione + H+ + NADH  (cytosol)
   Genes: ADHFE1 or ADH6 or ADH1A or ADH7 or ADH1B or ADH5 or ADH4 or ADH1C

22. MAR08534, EC 2.8.2.1
   PAPS + triiodothyronine -> 3,5,3-triiodothyronine-4-sulfate + H+ + PAP  (cytosol)
   Genes: SULT1A1 or SULT1A2 or SULT1A4 or SULT1A3 Closed in the default model.

23. MAR08537, EC 1.14.16.2
   O2 + tetrahydrobiopterin + tyrosine -> 4alpha-hydroxytetrahydrobiopterin + L-dopa  (cytosol)
   Genes: TH Closed in the default model.

24. MAR08542, EC 1.14.18.1
   2 L-dopa + O2 -> 2 H2O + 2 L-dopaquinone  (cytosol)
   Genes: TYR Closed in the default model.

25. MAR08541, EC 1.14.18.1
   O2 + 2 tyrosine -> 2 L-dopa  (cytosol)
   Genes: TYR

26. Methylamine Oxidase (MAR01515), EC 1.4.3.6
   H2O + methylamine + O2 -> formaldehyde + H2O2 + NH4+  (cytosol)
   Genes: AOC1 or AOC3 or AOC2
   Evidence: PMID 11136547, 14715500, 9131641 Closed in the default model.

27. Acetylation of Tyrosine (MAR11458), EC 2.3.1.1
   acetyl-CoA + tyrosine -> CoA + H+ + N-Acetyl-Tyrosine  (mitochondria)
   Evidence: PMID 7705801, 2507878, 11005799 Closed in the default model.

28. Alternative Route for Formation of Succinylacetone, from Fumarylacetoacetate (MAR11462)
   fumarylacetoacetate + H+ + NADH -> NAD+ + Succinyl-Acetoacetate  (cytosol)
   Evidence: PMID 270706, 8790725, 12052898, 16448836, 7246125, 8776026

29. Alternative Route for Formation of Succinylacetone, from Succinyl-Acetoacetate (MAR11464)
   H+ + Succinyl-Acetoacetate -> CO2 + Succinylacetone  (cytosol)
   Evidence: PMID 270706, 8790725, 12052898, 16448836, 7246125, 8776026

30. Alternative Route for Formation of Succinylacetone, from Maleylacetoacetate (MAR11463)
   4-maleylacetoacetate + H+ + NADH -> NAD+ + Succinyl-Acetoacetate  (cytosol)
   Evidence: PMID 270706, 8790725, 12052898, 16448836, 7246125, 8776026 Closed in the default model.

31. Formation of Vanilpyruvic Acid from Vanilalanine (MAR11467), EC 2.6.1.2
   3-O-methyldopa + AKG -> glutamate + Vanilpyruvic Acid  (cytosol)
   Genes: GPT2 or GPT Closed in the default model.

32. Formation of Vanil-Lactate (MAR11468)
   H+ + NADH + Vanilpyruvic Acid -> NAD+ + Vanil-Lactate  (cytosol) Closed in the default model.

33. Acetylation of 3-Methoxy-Tyrosine (MAR11470)
   acetyl-CoA + 3-O-methyldopa -> CoA + H+ + N-Acetylvanilalanine  (mitochondria) Closed in the default model.

34. 3, 4-Dihydroxyphenylethanol:NADP+ Reductase (MAR12005), EC 1.1.1.2
   3,4-dihydroxyphenylacetaldehyde + H+ + NADPH -> NADP+ + 3,4-Dihydroxyphenylethanol  (cytosol)
   Genes: AKR1A1
   Evidence: PMID 10797558

35. Gamma-Glutamyltransferase (MAR12014), EC 2.3.2.2
   H2O + 5-S-glutathionyl-L-dopa -> glutamate + 5-S-Cysteinylglycine Dopa  (extracellular)
   Genes: GGT5
   Evidence: PMID 9195564 Closed in the default model.

36. Cysteinylglycine Dipeptidase (MAR12015)
   H2O + 5-S-Cysteinylglycine Dopa -> glycine + 5-S-cysteinyldopa  (extracellular)
   Evidence: PMID 9195564 Closed in the default model.

37. MAR04685, EC 1.2.1.5, 1.2.1.39
   H2O + NAD+ + phenylacetaldehyde -> 2 H+ + NADH + phenylacetate  (mitochondria)
   Genes: ALDH3B1 or ALDH3A1 or ALDH3B2 or ALDH1A3
   Evidence: PMID 15230339 Closed in the default model.

38. MAR04687, EC 1.2.1.5
   2 H+ + NADPH + phenylacetate -> H2O + NADP+ + phenylacetaldehyde  (mitochondria)
   Genes: ALDH3B1 or ALDH3A1 or ALDH3B2 or ALDH1A3
   Evidence: PMID 17379813, 18621017 Closed in the default model.

39. MAR06988, EC 1.11.1.8
   2 H+ + H2O2 + 2 iodide -> 2 H2O + iodine  (cytosol)
   Genes: TPO

40. MAR08543, EC 1.11.1.8
   3-iodo-L-tyrosine + iodine -> 3,5-diiodo-L-tyrosine + H+ + iodide  (cytosol)
   Genes: TPO

41. MAR08544, EC 1.11.1.8
   iodine + tyrosine -> 3-iodo-L-tyrosine + H+ + iodide  (cytosol)
   Genes: TPO

42. MAR08533, EC 1.14.18.1
   2 2-carboxy-2,3-dihydro-5,6-dihydroxyindole + O2 -> 2 H2O + 2 L-dopachrome  (cytosol)
   Genes: TYR Closed in the default model.

43. MAR09733
   H+ + L-dopachrome -> CO2 + 5,6-dihydroxyindole  (cytosol) Closed in the default model.

44. MAR09734, EC 1.14.18.1
   O2 + 2 5,6-dihydroxyindole -> 2 H2O + 2 indole-5,6-quinone  (cytosol)
   Genes: TYR Closed in the default model.

45. MAR08540
   5,6-dihydroxyindole-2-carboxylate + O2 + indole-5,6-quinone -> H2O + eumelanin  (cytosol) Closed in the default model.

46. RE3198C (MAR03599)
   H+ + L-dopachrome + NADH -> 2-carboxy-2,3-dihydro-5,6-dihydroxyindole + NAD+  (cytosol)
   Evidence: PMID 11744399 Closed in the default model.

47. L-Dopachrome Decarboxylation (MAR12012)
   H+ + L-dopachrome -> CO2 + dopaminochrome  (cytosol)
   Evidence: PMID 23683503 Closed in the default model.

48. Tyrosinase: 5, 6-Dihydroxyindole Oxygen Oxidoreductase (MAR12024), EC 1.14.18.1
   2 dopaminochrome + O2 -> 2 H2O + 2 indole-5,6-quinone  (cytosol)
   Genes: TYR
   Evidence: PMID 24548101 Closed in the default model.

49. Leukoaminochrome Autoxidation (MAR12019)
   leukoaminochrome + O2 -> H2O2 + 2,3-Dihydro-1H-Indole-5,6-Dione  (cytosol)
   Evidence: PMID 22966478

50. Dt-Diaphorase: NADP Quinone Oxireductase (MAR12020)
   H+ + NADPH + 2,3-Dihydro-1H-Indole-5,6-Dione -> leukoaminochrome + NADP+  (cytosol)
   Genes: NQO1
   Evidence: PMID 22966478

51. Dt-Diaphorase: NAD Quinone Oxireductase (MAR12021)
   H+ + NADH + 2,3-Dihydro-1H-Indole-5,6-Dione -> leukoaminochrome + NAD+  (cytosol)
   Genes: NQO1
   Evidence: PMID 22966478

52. 2, 3-Dihydro-1H-Indole-5, 6-Dione Tautomerization (MAR12022)
   2,3-Dihydro-1H-Indole-5,6-Dione -> dopaminochrome  (cytosol) Closed in the default model.

53. 2, 3-Dihydro-1H-Indole-5, 6-Dione Glutathione Conjugation (MAR12023), EC 2.5.1.18
   GSH + 2,3-Dihydro-1H-Indole-5,6-Dione -> 4-S-Glutathionyl-5,6-Dihydroxyindoline  (cytosol)
   Genes: GSTM2
   Evidence: PMID 24548101 Closed in the default model.

Genes: HMGCL, DDC, AOC1, MAOB, AOC3, AOC2, MAOA, ALDH3B1, ALDH3A1, ALDH3B2, ALDH1A3, AOX1, TPO, SULT1A1, SULT1A2, SULT1A4, SULT1A3, DUOX1, DUOX2, ADHFE1, ADH6, ADH1A, ADH7, ADH1B, ADH5, ADH4, ADH1C, TYR, TH, GPT2, GPT, CHPF, CHSY1, CSGALNACT1, CSGALNACT2, CHSY3, AKR1A1, GGT5, NQO1, GSTM2